Cardiolipin Biosynthesis CL(18:1(9Z)/18:1(9Z)/22:5(4Z,7Z,10Z,13Z,16Z)/18:0) (SMP0094539, PW095560)

Organism: Rattus norvegicus
Category: Metabolic

Summary:
Cardiolipin (CL) is an important component of the inner mitochondrial membrane where it constitutes about 20% of the total lipid composition. It is essential for the optimal function of numerous enzymes that are involved in mitochondrial energy metabolism (Wikipedia). Cardiolipin biosynthesis occurs mainly in the mitochondria, but there also exists an alternative synthesis route for CDP-diacylglycerol that takes place in the endoplasmic reticulum. This second route may supplement this pathway. All membrane-localized enzymes are coloured dark green in the image. First, dihydroxyacetone phosphate (or glycerone phosphate) from glycolysis is used by the cytosolic enzyme glycerol-3-phosphate dehydrogenase [NAD(+)] to synthesize sn-glycerol 3-phosphate. Second, the mitochondrial outer membrane enzyme glycerol-3-phosphate acyltransferase esterifies an acyl-group to the sn-1 position of sn-glycerol 3-phosphate to form 1-acyl-sn-glycerol 3-phosphate (lysophosphatidic acid or LPA). Third, the enzyme 1-acyl-sn-glycerol-3-phosphate acyltransferase converts LPA into phosphatidic acid (PA or 1,2-diacyl-sn-glycerol 3-phosphate) by esterifying an acyl-group to the sn-2 position of the glycerol backbone. PA is then transferred to the inner mitochondrial membrane to continue cardiolipin synthesis. Fourth, magnesium-dependent phosphatidate cytidylyltransferase catalyzes the conversion of PA into CDP-diacylglycerol. Fifth, CDP-diacylglycerol--glycerol-3-phosphate 3-phosphatidyltransferase synthesizes phosphatidylglycerophosphate (PGP). Sixth, phosphatidylglycerophosphatase and protein-tyrosine phosphatase dephosphorylates PGP to form phosphatidylglycerol (PG). Last, cardiolipin synthase catalyzes the synthesis of cardiolipin by transferring a phosphatidyl group from a second CDP-diacylglycerol to PG. It requires a divalent metal cation cofactor.

Proteins:
Phosphatidate cytidylyltransferase (Cds2, G3V8W2); Phosphatidylglycerophosphatase and protein-tyrosine phosphatase 1 (Ptpmt1, G3V7B6); CDP-diacylglycerol--glycerol-3-phosphate 3-phosphatidyltransferase (Pgs1, D4A5W8); Cardiolipin synthase (CMP-forming) (Crls1, Q5U2V5); Glycerol-3-phosphate dehydrogenase [NAD(+)] (Gpd1l, D3ZAP9); Glycerol-3-phosphate acyltransferase 2, mitochondrial (Gpat2, D3ZI76); 1-acylglycerol-3-phosphate O-acyltransferase 1

Metabolites:
CDP-DG(18:1(9Z)/18:1(9Z)); CDP-DG(22:5(4Z,7Z,10Z,13Z,16Z)/18:0); CL(18:1(9Z)/18:1(9Z)/22:5(4Z,7Z,10Z,13Z,16Z)/18:0); Coenzyme A; Cytidine monophosphate; Cytidine triphosphate; Dihydroxyacetone phosphate; Glycerol 3-phosphate; Hydrogen Ion; LPA(18:1(9Z)/0:0); NAD; NADH; Oleoyl-CoA; PA(18:1(9Z)/18:1(9Z)); PG(18:1(9Z)/18:1(9Z)); PGP(18:1(9Z)/18:1(9Z)); Phosphate; Pyrophosphate; Water

Reactions and transport:
1. NADH + Dihydroxyacetone phosphate + Hydrogen Ion => NAD + Glycerol 3-phosphate; enzyme: Glycerol-3-phosphate dehydrogenase [NAD(+)], cytoplasmic (Gpd1l)
2. Oleoyl-CoA + Glycerol 3-phosphate => Coenzyme A + LPA(18:1(9Z)/0:0); enzyme: Glycerol-3-phosphate acyltransferase 2, mitochondrial (Gpat2)
3. LPA(18:1(9Z)/0:0) + Oleoyl-CoA => Coenzyme A + PA(18:1(9Z)/18:1(9Z)); enzyme: 1-acylglycerol-3-phosphate O-acyltransferase 1
4. Transport: PA(18:1(9Z)/18:1(9Z)) [Mitochondrial Outer Membrane] => PA(18:1(9Z)/18:1(9Z)) [Mitochondrial Inner Membrane]
5. Cytidine triphosphate + PA(18:1(9Z)/18:1(9Z)) => CDP-DG(18:1(9Z)/18:1(9Z)) + Pyrophosphate; enzyme: Phosphatidate cytidylyltransferase (Cds2); EC 2.7.7.41
6. CDP-DG(18:1(9Z)/18:1(9Z)) + Glycerol 3-phosphate => Cytidine monophosphate + PGP(18:1(9Z)/18:1(9Z)); enzyme: CDP-diacylglycerol--glycerol-3-phosphate 3-phosphatidyltransferase (Pgs1); EC 2.7.8.5
7. Water + PGP(18:1(9Z)/18:1(9Z)) => PG(18:1(9Z)/18:1(9Z)) + Phosphate; enzyme: Phosphatidylglycerophosphatase and protein-tyrosine phosphatase 1 (Ptpmt1)
8. CDP-DG(22:5(4Z,7Z,10Z,13Z,16Z)/18:0) + PG(18:1(9Z)/18:1(9Z)) => Cytidine monophosphate + CL(18:1(9Z)/18:1(9Z)/22:5(4Z,7Z,10Z,13Z,16Z)/18:0); enzyme: Cardiolipin synthase (CMP-forming) (Crls1)

Linked pathways:
Glycolysis via Dihydroxyacetone phosphate